Pathway: Biosynthesis of nucleotide sugars - Pantoea sp. PSNIH2
KEGG pathway panp01250
Organism: Pantoea sp. PSNIH2 (Prokaryotes > Bacteria > Enterobacteria > Pantoea)
Genes are placed on KEGG's reference pathway by orthology. The organism may not use every step.
Class: Pathway map

[UDP-MurNAc biosynthesis, Fru-6P => UDP-MurNAc (module M00995, complete in this genome)]
Step 1: D-Fructose 6-phosphate => D-Glucosamine 6-phosphate. L-Glutamine + D-Fructose 6-phosphate <=> L-Glutamate + D-Glucosamine 6-phosphate (R00768, EC 2.6.1.16). Catalysed by glutamine---fructose-6-phosphate transaminase (isomerizing): PSNIH2_17475.
Step 2: D-Glucosamine 6-phosphate => alpha-D-Glucosamine 1-phosphate. alpha-D-Glucosamine 1-phosphate <=> D-Glucosamine 6-phosphate (R02060, EC 5.4.2.10). Catalysed by phosphoglucosamine mutase: glmM (PSNIH2_15860).
Step 3: alpha-D-Glucosamine 1-phosphate => N-Acetyl-alpha-D-glucosamine 1-phosphate. Acetyl-CoA + alpha-D-Glucosamine 1-phosphate <=> CoA + N-Acetyl-alpha-D-glucosamine 1-phosphate (R05332, EC 2.3.1.157). Catalysed by bifunctional UDP-N-acetylglucosamine pyrophosphorylase / glucosamine-1-phosphate N-acetyltransferase: glmU (PSNIH2_17470).
Step 4: N-Acetyl-alpha-D-glucosamine 1-phosphate => UDP-N-acetyl-alpha-D-glucosamine. UTP + N-Acetyl-alpha-D-glucosamine 1-phosphate <=> Diphosphate + UDP-N-acetyl-alpha-D-glucosamine (R00416, EC 2.7.7.23). Catalysed by bifunctional UDP-N-acetylglucosamine pyrophosphorylase / glucosamine-1-phosphate N-acetyltransferase: glmU.
Step 5: UDP-N-acetyl-alpha-D-glucosamine => UDP-N-acetyl-3-(1-carboxyvinyl)-D-glucosamine. Phosphoenolpyruvate + UDP-N-acetyl-alpha-D-glucosamine <=> UDP-N-acetyl-3-(1-carboxyvinyl)-D-glucosamine + Orthophosphate (R00660, EC 2.5.1.7). Catalysed by UDP-N-acetylglucosamine 1-carboxyvinyltransferase: PSNIH2_15930.
Step 6: UDP-N-acetyl-3-(1-carboxyvinyl)-D-glucosamine => UDP-N-acetylmuramate. UDP-N-acetylmuramate + NAD+ <=> UDP-N-acetyl-3-(1-carboxyvinyl)-D-glucosamine + NADH + H+ (R03191, EC 1.3.1.98). Catalysed by UDP-N-acetylmuramate dehydrogenase: murB (PSNIH2_19370). Alternatively: UDP-N-acetylmuramate + NADP+ <=> UDP-N-acetyl-3-(1-carboxyvinyl)-D-glucosamine + NADPH + H+ (R03192, EC 1.3.1.98). Catalysed by UDP-N-acetylmuramate dehydrogenase: murB.

[ADP-LDmanHep biosynthesis, sedoheptulose-7P => ADP-LDmanHep (module M00064, complete in this genome)]
Step 1: Sedoheptulose 7-phosphate <=> D-glycero-beta-D-manno-Heptose 7-phosphate (R05645, EC 5.3.1.28). Catalysed by D-sedoheptulose 7-phosphate isomerase: gmhA (PSNIH2_13655).
Step 2: D-glycero-beta-D-manno-Heptose 7-phosphate => D-glycero-beta-D-manno-Heptose 1,7-bisphosphate. ATP + D-glycero-beta-D-manno-Heptose 7-phosphate <=> ADP + D-glycero-beta-D-manno-Heptose 1,7-bisphosphate (R05646, EC 2.7.1.167). Catalysed by D-beta-D-heptose 7-phosphate kinase / D-beta-D-heptose 1-phosphate adenosyltransferase: PSNIH2_01200.
Step 3: D-glycero-beta-D-manno-Heptose 1,7-bisphosphate => D-glycero-beta-D-manno-Heptose 1-phosphate. D-glycero-beta-D-manno-Heptose 1,7-bisphosphate + H2O <=> D-glycero-beta-D-manno-Heptose 1-phosphate + Orthophosphate (R05647, EC 3.1.3.82). Catalysed by D-glycero-D-manno-heptose 1,7-bisphosphate phosphatase: PSNIH2_13875.
Step 4: D-glycero-beta-D-manno-Heptose 1-phosphate => ADP-D-glycero-beta-D-manno-heptose. ATP + D-glycero-beta-D-manno-Heptose 1-phosphate <=> Diphosphate + ADP-D-glycero-beta-D-manno-heptose (R05644, EC 2.7.7.70). Catalysed by D-beta-D-heptose 7-phosphate kinase / D-beta-D-heptose 1-phosphate adenosyltransferase: PSNIH2_01200.
Step 5: ADP-D-glycero-beta-D-manno-heptose <=> ADP-L-glycero-beta-D-manno-heptose (R05176, EC 5.1.3.20). Catalysed by ADP-L-glycero-D-manno-heptose 6-epimerase: rfaD (PSNIH2_17020).

[CMP-KDO biosynthesis, ribulose-5P => CMP-KDO (module M00063, complete in this genome)]
Step 1: D-Ribulose 5-phosphate => D-Arabinose 5-phosphate. D-Arabinose 5-phosphate <=> D-Ribulose 5-phosphate (R01530, EC 5.3.1.13). Catalysed by arabinose-5-phosphate isomerase: PSNIH2_15970.
Step 2: D-Arabinose 5-phosphate => 3-Deoxy-D-manno-octulosonate 8-phosphate. 3-Deoxy-D-manno-octulosonate 8-phosphate + Orthophosphate <=> Phosphoenolpyruvate + D-Arabinose 5-phosphate + H2O (R03254, EC 2.5.1.55). Catalysed by 2-dehydro-3-deoxyphosphooctonate aldolase (KDO 8-P synthase): PSNIH2_09170.
Step 3: 3-Deoxy-D-manno-octulosonate 8-phosphate => 3-Deoxy-D-manno-octulosonate. 3-Deoxy-D-manno-octulosonate 8-phosphate + H2O <=> 3-Deoxy-D-manno-octulosonate + Orthophosphate (R03350, EC 3.1.3.45). Catalysed by 3-deoxy-D-manno-octulosonate 8-phosphate phosphatase (KDO 8-P phosphatase): PSNIH2_15975.
Step 4: 3-Deoxy-D-manno-octulosonate => CMP-3-deoxy-D-manno-octulosonate. CTP + 3-Deoxy-D-manno-octulosonate <=> Diphosphate + CMP-3-deoxy-D-manno-octulosonate (R03351, EC 2.7.7.38). Catalysed by 3-deoxy-manno-octulosonate cytidylyltransferase (CMP-KDO synthetase): PSNIH2_10990.

[dTDP-L-Rha biosynthesis, Glc-1P => dTDP-L-Rha (module M00793, complete in this genome)]
Step 1: D-Glucose 1-phosphate => dTDP-glucose. dTTP + D-Glucose 1-phosphate <=> Diphosphate + dTDP-glucose (R02328, EC 2.7.7.24). Catalysed by glucose-1-phosphate thymidylyltransferase: PSNIH2_05930, PSNIH2_16600.
Step 2: dTDP-glucose => dTDP-4-oxo-6-deoxy-D-glucose. dTDP-glucose <=> dTDP-4-oxo-6-deoxy-D-glucose + H2O (R06513, EC 4.2.1.46). Catalysed by dTDP-glucose 4,6-dehydratase: PSNIH2_16605.
Step 3: dTDP-4-oxo-6-deoxy-D-glucose <=> dTDP-4-dehydro-beta-L-rhamnose (R06514, EC 5.1.3.13). Catalysed by dTDP-4-dehydrorhamnose 3,5-epimerase: PSNIH2_05925.
Step 4: dTDP-4-dehydro-beta-L-rhamnose => dTDP-L-rhamnose. dTDP-L-rhamnose + NADP+ <=> dTDP-4-dehydro-beta-L-rhamnose + NADPH + H+ (R02777, EC 1.1.1.133). Catalysed by dTDP-4-dehydrorhamnose reductase: PSNIH2_05920.

[dTDP-D-Fuc4NAc biosynthesis, Glc-1P => dTDP-D-Fuc4NAc (module M01025, complete in this genome)]
Step 1: D-Glucose 1-phosphate => dTDP-glucose. Reaction R02328 (PSNIH2_05930, PSNIH2_16600), as in step 1 of module M00793.
Step 2: dTDP-glucose => dTDP-4-oxo-6-deoxy-D-glucose. Reaction R06513 (PSNIH2_16605), as in step 2 of module M00793.
Step 3: dTDP-4-oxo-6-deoxy-D-glucose => dTDP-4-amino-4,6-dideoxy-D-galactose. dTDP-4-amino-4,6-dideoxy-D-galactose + 2-Oxoglutarate <=> dTDP-4-oxo-6-deoxy-D-glucose + L-Glutamate (R04438, EC 2.6.1.59). Catalysed by dTDP-4-amino-4,6-dideoxygalactose transaminase: PSNIH2_16590.
Step 4: dTDP-4-amino-4,6-dideoxy-D-galactose => dTDP-4-acetamido-4,6-dideoxy-alpha-D-galactose. Acetyl-CoA + dTDP-4-amino-4,6-dideoxy-D-galactose <=> CoA + dTDP-4-acetamido-4,6-dideoxy-alpha-D-galactose (R10142, EC 2.3.1.210). Catalysed by dTDP-4-amino-4,6-dideoxy-D-galactose acyltransferase: PSNIH2_16595.

[UDP-Glc biosynthesis, Glc => UDP-Glc (module M00549, complete in this genome)]
Step 1: alpha-D-Glucose => alpha-D-Glucose 6-phosphate. ATP + alpha-D-Glucose <=> ADP + alpha-D-Glucose 6-phosphate (R01786, EC 2.7.1.2). Catalysed by glucokinase: glk (PSNIH2_03835).
Step 2: alpha-D-Glucose 6-phosphate => D-Glucose 1-phosphate. D-Glucose 1-phosphate <=> alpha-D-Glucose 6-phosphate (R00959, EC 5.4.2.2). Catalysed by phosphoglucomutase: PSNIH2_12095.
Step 3: D-Glucose 1-phosphate => UDP-glucose. UTP + D-Glucose 1-phosphate <=> Diphosphate + UDP-glucose (R00289, EC 2.7.7.9). Catalysed by UTP--glucose-1-phosphate uridylyltransferase: PSNIH2_05125, PSNIH2_07390.

[UDP-Gal biosynthesis, Gal => UDP-Gal (module M00554, complete in this genome)]
Step 1: alpha-D-Galactose => alpha-D-Galactose 1-phosphate. ATP + alpha-D-Galactose <=> ADP + alpha-D-Galactose 1-phosphate (R01092, EC 2.7.1.6). Catalysed by galactokinase: PSNIH2_11855.
Step 2: alpha-D-Galactose 1-phosphate => UDP-alpha-D-galactose. UDP-glucose + alpha-D-Galactose 1-phosphate <=> D-Glucose 1-phosphate + UDP-alpha-D-galactose (R00955, EC 2.7.7.12). Catalysed by UDPglucose--hexose-1-phosphate uridylyltransferase: PSNIH2_11850.

[UDP-GlcA/GalA biosynthesis, UDP-Glc => UDP-GlcA => UDP-GalA (module M00999, complete in this genome)]
Step 1: UDP-glucose => UDP-glucuronate. UDP-glucose + H2O + 2 NAD+ <=> UDP-glucuronate + 2 NADH + 2 H+ (R00286, EC 1.1.1.22). Catalysed by UDPglucose 6-dehydrogenase: PSNIH2_07395.
Step 2: UDP-glucuronate <=> UDP-D-galacturonate (R01385, EC 5.1.3.6). Catalysed by UDP-glucuronate 4-epimerase: PSNIH2_07400.

[UDP-ManNAcA biosynthesis, UDP-GlcNAc => UDP-ManNAcA (module M01014, complete in this genome)]
Step 1: UDP-N-acetyl-alpha-D-glucosamine <=> UDP-N-acetyl-D-mannosamine (R00420, EC 5.1.3.14). Catalysed by UDP-N-acetylglucosamine 2-epimerase (non-hydrolysing): PSNIH2_16615.
Step 2: UDP-N-acetyl-D-mannosamine => UDP-N-acetyl-D-mannosaminouronate. UDP-N-acetyl-D-mannosamine + 2 NAD+ + H2O <=> UDP-N-acetyl-D-mannosaminouronate + 2 NADH + 2 H+ (R03317, EC 1.1.1.336). Catalysed by UDP-N-acetyl-D-mannosaminuronic acid dehydrogenase: wecC (PSNIH2_16610).

[UDP-Galf biosynthesis, UDP-Glc => UDP-Galf (module M01004, complete in this genome)]
Step 1: UDP-glucose <=> UDP-alpha-D-galactose (R00291, EC 5.1.3.2). Catalysed by UDP-glucose 4-epimerase: PSNIH2_05130.
Step 2: UDP-alpha-D-galactose <=> UDP-alpha-D-galactofuranose (R00505, EC 5.4.99.9). Catalysed by UDP-galactopyranose mutase: PSNIH2_13110.

[GDP-DDmanHep biosynthesis, sedoheptulose-7P => GDP-DDmanHep (module M01028, partly present)]
Step 1: Sedoheptulose 7-phosphate <=> D-glycero-alpha-D-manno-Heptose 7-phosphate (R09769, EC 5.3.1.28). Catalysed by D-sedoheptulose 7-phosphate isomerase: gmhA.
Step 2: D-glycero-alpha-D-manno-Heptose 7-phosphate => D-glycero-alpha-D-manno-Heptose 1,7-bisphosphate. Reaction R09770. No gene is listed for this step.
Step 3: D-glycero-alpha-D-manno-Heptose 1,7-bisphosphate => D-glycero-alpha-D-manno-Heptose 1-phosphate. D-glycero-alpha-D-manno-Heptose 1,7-bisphosphate + H2O <=> D-glycero-alpha-D-manno-Heptose 1-phosphate + Orthophosphate (R09771, EC 3.1.3.83). Catalysed by D-glycero-D-manno-heptose 1,7-bisphosphate phosphatase: PSNIH2_13875.
Step 4: D-glycero-alpha-D-manno-Heptose 1-phosphate => GDP-D-glycero-alpha-D-manno-heptose. Reaction R09772. No gene is listed for this step.

[Further reactions]
* D-Fructose 6-phosphate <=> D-Mannose 6-phosphate. D-Mannose 6-phosphate <=> D-Fructose 6-phosphate (R00772, EC 5.3.1.8). Catalysed by mannose-6-phosphate isomerase: PSNIH2_05530, PSNIH2_08480.
* 1,6-Anhydro-N-acetyl-beta-muramate => N-Acetylmuramic acid 6-phosphate. ATP + 1,6-Anhydro-N-acetyl-beta-muramate + H2O <=> ADP + N-Acetylmuramic acid 6-phosphate (R12755, EC 2.7.1.170). Catalysed by anhydro-N-acetylmuramic acid kinase: anmK (PSNIH2_08650).
* D-Glucose 1-phosphate => ADP-glucose. ATP + D-Glucose 1-phosphate <=> Diphosphate + ADP-glucose (R00948, EC 2.7.7.27). Catalysed by glucose-1-phosphate adenylyltransferase: glgC (PSNIH2_18750).
* alpha-D-Glucose 6-phosphate <=> D-Fructose 6-phosphate (R13199, EC 5.3.1.9). Catalysed by glucose-6-phosphate isomerase: pgi (PSNIH2_19590).
* UDP-L-arabinose <=> UDP-L-arabinofuranose (R09009, EC 5.4.99.9). Catalysed by UDP-galactopyranose mutase: PSNIH2_13110.
* D-Fructose => D-Fructose 6-phosphate. ATP + D-Fructose <=> ADP + D-Fructose 6-phosphate (R00760, EC 2.7.1.4). Catalysed by fructokinase: PSNIH2_00060, PSNIH2_12910.

[Modules complete in this genome]
* CMP-KDO biosynthesis, ribulose-5P => CMP-KDO (M00063)
* ADP-LDmanHep biosynthesis, sedoheptulose-7P => ADP-LDmanHep (M00064)
* UDP-Glc biosynthesis, Glc => UDP-Glc (M00549)
* UDP-Gal biosynthesis, Gal => UDP-Gal (M00554)
* dTDP-L-Rha biosynthesis, Glc-1P => dTDP-L-Rha (M00793)
* UDP-GlcNAc biosynthesis, prokaryotes, Fru-6P => UDP-GlcNAc (M00909)
* UDP-MurNAc biosynthesis, Fru-6P => UDP-MurNAc (M00995)
* UDP-GlcA/GalA biosynthesis, UDP-Glc => UDP-GlcA => UDP-GalA (M00999)
* UDP-ManNAcA biosynthesis, UDP-GlcNAc => UDP-ManNAcA (M01014)
* UDP-Galf biosynthesis, UDP-Glc => UDP-Galf (M01004)
* dTDP-D-Fuc4NAc biosynthesis, Glc-1P => dTDP-D-Fuc4NAc (M01025)
